Pathway: Protein export - Agrococcus sp. SL85
KEGG pathway agrs03060
Organism: Agrococcus sp. SL85 (Prokaryotes > Bacteria > Actinomycetota > Agrococcus)
Derived from the reference map by orthology, which does not show that the pathway is active here.
Only part of this genome's gene assignments is listed here.
Class: Genetic Information Processing > Folding, sorting and degradation

The protein export is the active transport of proteins from the cytoplasm to the exterior of the cell, or to the periplasmic compartment in Gram-negative bacteria. The sec dependent pathway is the general protein export system that transports newly synthesized proteins into or across the cell membrane. The translocation channel is formed from a conserved trimeric membrane protein complex, called the Sec61/SecY complex. The twin-arginine translocation (Tat) pathway is another protein transport system that transports folded proteins in bacteria, archaea, and chloroplasts. Many Tat systems comprise three functionally different membrane proteins, TatA, TatB, and TatC, but TatA and TatE seem to have overlapping functions, with TatA having by far the more important role.

## Genes
  ffs (OVA14_06875): signal recognition particle 4.5S RNA [K01983]
  secE (OVA14_06610): preprotein translocase subunit SecE [K03073]
  secF (OVA14_10995): preprotein translocase subunit SecF [K03074]
  secG (OVA14_11400): preprotein translocase subunit SecG [K03075]
  secY (OVA14_02495): preprotein translocase subunit SecY [K03076]
  lspA (OVA14_12865): signal peptidase II [K03101; EC 3.4.23.36]
  ftsY (OVA14_09715): fused signal recognition particle receptor [K03110]
  yajC (OVA14_10985): preprotein translocase subunit YajC [K03210]
